B. fragilis ATCC 25285 (complicatedZ/CGP): Pyrimidine metabolism
Organism: an organism or community that the file does not name
58 reactions and 33 genes.
The model file names no subsystems; reactions are grouped by the subsystem or pathway that their identifiers have in BiGG, VMH, KEGG or MetaCyc, so a group may be only a fragment of its pathway.

1. 2'-Deoxycytidine 5'-monophosphate phosphohydrolase, EC 3.1.3.-, 3.1.3.5
   H2O + dCMP => Phosphate + Deoxycytidine  (cytosol)
   Genes: IDFEBDIA_00493 or IDFEBDIA_01803 or IDFEBDIA_00492 or IDFEBDIA_00673

2. Deoxycytidine aminohydrolase, EC 3.5.4.14, 3.5.4.5
   H2O + H+ + Deoxycytidine => NH3 + Deoxyuridine  (cytosol)
   Genes: IDFEBDIA_01360

3. ATP:deoxyuridine 5'-phosphotransferase, EC 2.7.1.21
   ATP + Deoxyuridine => ADP + H+ + dUMP  (cytosol)
   Genes: IDFEBDIA_00562

4. 2'-Deoxyuridine 5'-monophosphate phosphohydrolase, EC 3.1.3.5
   H2O + dUMP => Phosphate + Deoxyuridine  (cytosol)
   Genes: IDFEBDIA_00673 or IDFEBDIA_00493 or IDFEBDIA_01803 or IDFEBDIA_00492 or IDFEBDIA_00673

5. deoxyuridine:orthophosphate 2-deoxy-D-ribosyltransferase, EC 2.4.2.1, 2.4.2.23, 2.4.2.3
   Phosphate + Deoxyuridine <=> Uracil + deoxyribose-1-phosphate  (cytosol)
   Genes: IDFEBDIA_01086

6. UMP:diphosphate phospho-alpha-D-ribosyltransferase, EC 2.4.2.9
   Uracil + PRPP => PPi + H+ + UMP  (cytosol)
   Genes: IDFEBDIA_04299

7. Uridine 5'-monophosphate phosphohydrolase, EC 3.1.3.5
   H2O + UMP => Phosphate + Uridine  (cytosol)
   Genes: IDFEBDIA_00673 or IDFEBDIA_00493 or IDFEBDIA_01803 or IDFEBDIA_00492

8. dATP:uridine 5'-phosphotransferase, EC 2.7.1.48
   dATP + Uridine <=> H+ + UMP + dADP  (cytosol)
   Genes: IDFEBDIA_04206 or IDFEBDIA_03021

9. ATP:UMP phosphotransferase, EC 2.7.4.14, 2.7.4.22, 2.7.4.4
   ATP + H+ + UMP <=> ADP + UDP  (cytosol)
   Genes: IDFEBDIA_00603

10. dGTP:uridine 5'-phosphotransferase, EC 2.7.1.48
   dGTP + Uridine <=> H+ + UMP + dGDP  (cytosol)
   Genes: IDFEBDIA_04206 or IDFEBDIA_03021

11. dCTP:uridine 5'-phosphotransferase, EC 2.7.1.48
   Uridine + dCTP <=> H+ + UMP + dCDP  (cytosol)
   Genes: IDFEBDIA_04206 or IDFEBDIA_03021

12. dUTP:uridine 5'-phosphotransferase, EC 2.7.1.48
   Uridine + dUTP <=> H+ + UMP + dUDP  (cytosol)
   Genes: IDFEBDIA_04206 or IDFEBDIA_03021

13. ITP:uridine 5'-phosphotransferase, EC 2.7.1.48
   ITP + Uridine <=> H+ + IDP + UMP  (cytosol)
   Genes: IDFEBDIA_03021

14. ITP:cytidine 5'-phosphotransferase, EC 2.7.1.48
   ITP + Cytidine <=> CMP + H+ + IDP  (cytosol)
   Genes: IDFEBDIA_03021

15. dUTP:cytidine 5'-phosphotransferase, EC 2.7.1.48
   dUTP + Cytidine <=> CMP + H+ + dUDP  (cytosol)
   Genes: IDFEBDIA_04206 or IDFEBDIA_03021

16. ATP:dUDP phosphotransferase, EC 2.7.4.6
   ATP + dUDP <=> ADP + dUTP  (cytosol)
   Genes: IDFEBDIA_03739

17. dUTP nucleotidohydrolase, EC 3.6.1.19, 3.6.1.23
   H2O + dUTP => PPi + 2 H+ + dUMP  (cytosol)
   Genes: IDFEBDIA_00264

18. 5,10-Methylenetetrahydrofolate:dUMP C-methyltransferase, EC 2.1.1.45
   5-10-Methylenetetrahydrofolate + dUMP => dTMP + Dihydrofolate  (cytosol)
   Genes: IDFEBDIA_03530

19. Thymidylate 5'-phosphohydrolase, EC 3.1.3.35, 3.1.3.5
   H2O + dTMP => Phosphate + Thymidine  (cytosol)
   Genes: IDFEBDIA_00673 or IDFEBDIA_00493 or IDFEBDIA_01803 or IDFEBDIA_00492

20. ATP:thymidine 5'-phosphotransferase, EC 2.7.1.21
   ATP + Thymidine => ADP + H+ + dTMP  (cytosol)
   Genes: IDFEBDIA_00562

21. ATP:dCDP phosphotransferase, EC 2.7.4.6
   ATP + dCDP <=> ADP + dCTP  (cytosol)
   Genes: IDFEBDIA_03739

22. dCTP:cytidine 5'-phosphotransferase, EC 2.7.1.48
   dCTP + Cytidine <=> CMP + H+ + dCDP  (cytosol)
   Genes: IDFEBDIA_04206 or IDFEBDIA_03021

23. ATP:dCMP phosphotransferase, EC 2.7.4.14, 2.7.4.25
   ATP + H+ + dCMP <=> ADP + dCDP  (cytosol)
   Genes: IDFEBDIA_03601 or IDFEBDIA_03543

24. dGTP:cytidine 5'-phosphotransferase, EC 2.7.1.48
   dGTP + Cytidine <=> CMP + H+ + dGDP  (cytosol)
   Genes: IDFEBDIA_04206 or IDFEBDIA_03021

25. dATP:cytidine 5'-phosphotransferase, EC 2.7.1.48
   dATP + Cytidine <=> CMP + H+ + dADP  (cytosol)
   Genes: IDFEBDIA_04206 or IDFEBDIA_03021

26. dTTP:uridine 5'-phosphotransferase, EC 2.7.1.48
   Uridine + TTP => H+ + UMP + dTDP  (cytosol)
   Genes: IDFEBDIA_04206 or IDFEBDIA_03021

27. ATP:dTDP phosphotransferase, EC 2.7.4.6
   ATP + dTDP <=> ADP + TTP  (cytosol)
   Genes: IDFEBDIA_03739

28. dTTP:cytidine 5'-phosphotransferase, EC 2.7.1.48
   TTP + Cytidine => CMP + H+ + dTDP  (cytosol)
   Genes: IDFEBDIA_04206 or IDFEBDIA_03021

29. UTP:uridine 5'-phosphotransferase, EC 2.7.1.48
   UTP + Uridine => UDP + H+ + UMP  (cytosol)
   Genes: IDFEBDIA_04206 or IDFEBDIA_03021

30. GTP:uridine 5'-phosphotransferase, EC 2.7.1.48
   GTP + Uridine => GDP + H+ + UMP  (cytosol)
   Genes: IDFEBDIA_03021

31. ATP:uridine 5'-phosphotransferase, EC 2.7.1.48
   ATP + Uridine => ADP + H+ + UMP  (cytosol)
   Genes: IDFEBDIA_03021

32. dCMP aminohydrolase, EC 3.5.4.12
   H2O + H+ + dCMP => NH3 + dUMP  (cytosol)
   Genes: IDFEBDIA_00854

33. 2',3'-Cyclic CMP 3'-nucleotidohydrolase, EC 3.1.4.16
   H2O + 2',3'-Cyclic CMP => H+ + 3'-CMP  (cytosol)
   Genes: IDFEBDIA_01803

34. Cytidine-5'-monophosphate phosphohydrolase, EC 3.1.3.5, 3.1.3.91
   H2O + CMP => Phosphate + Cytidine  (cytosol)
   Genes: IDFEBDIA_00673 or IDFEBDIA_00493 or IDFEBDIA_01803 or IDFEBDIA_00492

35. Cytidine aminohydrolase, EC 3.5.4.5
   H2O + H+ + Cytidine => NH3 + Uridine  (cytosol)
   Genes: IDFEBDIA_01360

36. GTP:cytidine 5'-phosphotransferase, EC 2.7.1.-, 2.7.1.48
   GTP + Cytidine => GDP + CMP + H+  (cytosol)
   Genes: IDFEBDIA_03021

37. ATP:cytidine 5'-phosphotransferase, EC 2.7.1.-, 2.7.1.213, 2.7.1.48
   ATP + Cytidine => ADP + CMP + H+  (cytosol)
   Genes: IDFEBDIA_03021

38. UTP:cytidine 5'-phosphotransferase, EC 2.7.1.48
   UTP + Cytidine => UDP + CMP + H+  (cytosol)
   Genes: IDFEBDIA_03021

39. 2',3'-Cyclic UMP 3'-nucleotidohydrolase, EC 3.1.4.16
   H2O + 2',3'-Cyclic UMP => H+ + 3'-UMP  (cytosol)
   Genes: IDFEBDIA_01803

40. ATP:CMP phosphotransferase, EC 2.7.4.14, 2.7.4.25
   ATP + CMP + H+ <=> ADP + CDP  (cytosol)
   Genes: IDFEBDIA_03601 or IDFEBDIA_03543

41. 2'-Deoxycytidine diphosphate:oxidized-thioredoxin 2'-oxidoreductase, EC 1.17.4.1
   CDP + trdrd => H2O + dCDP + trdox  (cytosol)
   Genes: IDFEBDIA_02696 or IDFEBDIA_02695

42. NADPH:oxidized-thioredoxin oxidoreductase, EC 1.6.4.5, 1.8.1.9
   NADPH + H+ + trdox <=> NADP + trdrd  (cytosol)
   Genes: IDFEBDIA_00920

43. 2'-Deoxyuridine 5'-triphosphate:oxydized-thioredoxin 2'-oxidoreductase, EC 1.17.4.2
   CTP + trdrd => H2O + dCTP + trdox  (cytosol)
   Genes: IDFEBDIA_03488

44. 2'-Deoxyuridine 5'-triphosphate:oxydized-thioredoxin 2'-oxidoreductase, EC 1.17.4.2
   UTP + trdrd => H2O + dUTP + trdox  (cytosol)
   Genes: IDFEBDIA_03488

45. 2'-Deoxyuridine 5'-diphosphate:oxidized-thioredoxin 2'-oxidoreductase, EC 1.17.4.1
   UDP + trdrd => H2O + dUDP + trdox  (cytosol)
   Genes: IDFEBDIA_02696 or IDFEBDIA_02695

46. ATP:CDP phosphotransferase, EC 2.7.4.6
   ATP + CDP <=> ADP + CTP  (cytosol)
   Genes: IDFEBDIA_03739

47. CTP diphosphohydrolase (diphosphate-forming), EC 3.6.1.-, 3.6.1.65, 3.6.1.8
   H2O + CTP => PPi + CMP + 2 H+  (cytosol)
   Genes: IDFEBDIA_00931

48. ATP:2'-deoxy-5-hydroxymethylcytidine-5'-diphosphate phosphotransferase, EC 2.7.4.6
   ATP + 2'-Deoxy-5-hydroxymethylcytidine-5'-diphosphate => ADP + 2'-Deoxy-5-hydroxymethylcytidine-5'-triphosphate  (cytosol)
   Genes: IDFEBDIA_03739

49. (S)-Dihydroorotate amidohydrolase, EC 3.5.2.3
   H2O + S-Dihydroorotate <=> H+ + N-Carbamoyl-L-aspartate  (cytosol)
   Genes: IDFEBDIA_02953

50. hydrogen-carbonate:L-glutamine amido-ligase (ADP-forming, carbamate-phosphorylating), EC 6.3.5.5
   H2O + 2 ATP + L-Glutamine + H2CO3 => 2 ADP + Phosphate + L-Glutamate + 2 H+ + Carbamoylphosphate  (cytosol)
   Genes: (IDFEBDIA_03819 or IDFEBDIA_02634) and IDFEBDIA_02635

51. Carbamoyl-phosphate:L-aspartate carbamoyltransferase, EC 2.1.3.2
   L-Aspartate + Carbamoylphosphate => Phosphate + H+ + N-Carbamoyl-L-aspartate  (cytosol)
   Genes: IDFEBDIA_02197 or IDFEBDIA_02196

52. (S)-dihydroorotate:NAD+ oxidoreductase, EC 1.3.1.14, 1.3.3.2
   NAD + S-Dihydroorotate <=> NADH + H+ + Orotate  (cytosol)
   Genes: IDFEBDIA_02441 or IDFEBDIA_02442

53. Orotidine-5'-phosphate:diphosphate phospho-alpha-D-ribosyl-transferase, EC 2.4.2.10
   PRPP + Orotate => PPi + H+ + Orotidylic acid  (cytosol)
   Genes: IDFEBDIA_00436

54. orotidine-5'-phosphate carboxy-lyase (UMP-forming), EC 4.1.1.23
   H+ + Orotidylic acid => CO2 + UMP  (cytosol)
   Genes: IDFEBDIA_00802

55. ATP:UDP phosphotransferase, EC 2.7.4.6
   ATP + UDP <=> ADP + UTP  (cytosol)
   Genes: IDFEBDIA_03739

56. Uridine triphosphate pyrophosphohydrolase, EC 3.6.1.19, 3.6.1.8
   H2O + UTP => PPi + 2 H+ + UMP  (cytosol)
   Genes: IDFEBDIA_00931

57. UTP:L-glutamine amido-ligase (ADP-forming), EC 6.3.4.2
   H2O + ATP + L-Glutamine + UTP => ADP + Phosphate + L-Glutamate + CTP + 2 H+  (cytosol)
   Genes: IDFEBDIA_02601

58. UTP:ammonia ligase(ADP-forming), EC 6.3.4.2
   ATP + NH3 + UTP => ADP + Phosphate + CTP + 2 H+  (cytosol)
   Genes: IDFEBDIA_02601

Genes: IDFEBDIA_00493, IDFEBDIA_01803, IDFEBDIA_00492, IDFEBDIA_00673, IDFEBDIA_00802, IDFEBDIA_00854, IDFEBDIA_00436, IDFEBDIA_00931, IDFEBDIA_00562, IDFEBDIA_02197, IDFEBDIA_02196, IDFEBDIA_01360, IDFEBDIA_00603, IDFEBDIA_01086, IDFEBDIA_00264, IDFEBDIA_00920, IDFEBDIA_03601, IDFEBDIA_03543, IDFEBDIA_03739, IDFEBDIA_04206, IDFEBDIA_03021, IDFEBDIA_03488, IDFEBDIA_02953, IDFEBDIA_04299, IDFEBDIA_02601, IDFEBDIA_03819, IDFEBDIA_02634, IDFEBDIA_02635, IDFEBDIA_02441, IDFEBDIA_02442, IDFEBDIA_02696, IDFEBDIA_02695, IDFEBDIA_03530